# O-Antigen repeat unit biosynthesis - Streptococcus suis TL13 (serotype 16)
KEGG pathway ssut00542
Organism: Streptococcus suis TL13 (serotype 16) (Prokaryotes > Bacteria > Bacilli > Streptococcus)
Genes are placed on KEGG's reference pathway by orthology. The organism may not use every step.
Class: Metabolism > Glycan biosynthesis and metabolism

O-antigen is a repetitive glycan polymer synthesized as the most variable part in the lipopolysaccharide (LPS) biosynthesis (map00541). Structural diversity of O-antigen repeat units results from genetic diversity as summarized here for completely sequenced Escherichia coli genomes, many of which are for pathogenic strains.

## Genes
rgpG (TL13_1664): Undecaprenyl-phosphate N-acetylglucosaminyl 1-phosphate transferase [K02851; EC 2.7.8.33, 2.7.8.35]
